Serine Biosynthesis in Streptomyces coelicolor A3(2)
Subsystem of Streptomyces coelicolor A3(2) SEED model (ModelSEED/ProjectNotebooks), a genome-scale metabolic model of Streptomyces coelicolor A3(2). It holds 3 reactions and 13 genes.

1. 3-Phospho-D-glycerate:NAD+ 2-oxidoreductase (rxn01101), EC 1.1.1.95
   NAD + 3-Phosphoglycerate ⇌ NADH + H+ + 3-Phosphonooxypyruvate  (cytosol)
   Genes: peg.2661 or peg.2788 or peg.322 or peg.3438 or peg.5462 or peg.5467 or peg.633 or peg.7053

2. 3-Phosphoserine:2-oxoglutarate aminotransferase (rxn02914), EC 2.6.1.52
   2-Oxoglutarate + phosphoserine ⇌ L-Glutamate + 3-Phosphonooxypyruvate  (cytosol)
   Genes: peg.4321

3. L-O-Phosphoserine phosphohydrolase (rxn00420), EC 3.1.3.3
   H2O + phosphoserine → Phosphate + L-Serine + H+  (cytosol)
   Genes: peg.1775 or peg.3282 or peg.3515 or peg.7255